Cardiolipin Biosynthesis CL(i-13:0/i-12:0/i-18:0/i-24:0) (SMP0057116, PW058037)

Organism: Homo sapiens
Category: Metabolite Pathway / Disease

Steps
1. NADH + Dihydroxyacetone phosphate + Hydrogen Ion => NAD + Glycerol 3-phosphate; enzyme: Glycerol-3-phosphate dehydrogenase [NAD(+)], cytoplasmic (GPD1)
2. Isotridecanoyl-CoA + Glycerol 3-phosphate => Coenzyme A + LPA(i-13:0/0:0); enzyme: Glycerol-3-phosphate acyltransferase 1, mitochondrial (GPAM)
3. LPA(i-13:0/0:0) + Isododecanoyl-CoA => Coenzyme A + PA(i-13:0/i-12:0); enzyme: 1-acyl-sn-glycerol-3-phosphate acyltransferase epsilon (AGPAT5)
4. Cytidine triphosphate + PA(i-13:0/i-12:0) => CDP-DG(i-13:0/i-12:0) + Pyrophosphate; enzyme: Phosphatidate cytidylyltransferase 2 (CDS2); EC 2.7.7.41
5. CDP-DG(i-13:0/i-12:0) + Glycerol 3-phosphate => Cytidine monophosphate + PGP(i-13:0/i-12:0); enzyme: CDP-diacylglycerol--glycerol-3-phosphate 3-phosphatidyltransferase, mitochondrial (PGS1); EC 2.7.8.5
6. Water + PGP(i-13:0/i-12:0) => PG(i-13:0/i-12:0) + Phosphate; enzyme: Phosphatidylglycerophosphatase and protein-tyrosine phosphatase 1 (PTPMT1)
7. CDP-DG(i-18:0/i-24:0) + PG(i-13:0/i-12:0) => CL(i-13:0/i-12:0/i-18:0/i-24:0) + Cytidine monophosphate; enzyme: Cardiolipin synthase (CRLS1)

Linked pathways
Glycolysis via Dihydroxyacetone phosphate

Proteins
Phosphatidate cytidylyltransferase 2 (CDS2, O95674); Cardiolipin synthase (CRLS1, Q9UJA2); CDP-diacylglycerol--glycerol-3-phosphate 3-phosphatidyltransferase, mitochondrial (PGS1, Q32NB8); Glycerol-3-phosphate acyltransferase 1, mitochondrial (GPAM, Q9HCL2); Glycerol-3-phosphate dehydrogenase [NAD(+)], cytoplasmic (GPD1, P21695); Phosphatidylglycerophosphatase and protein-tyrosine phosphatase 1 (PTPMT1, Q8WUK0); 1-acyl-sn-glycerol-3-phosphate acyltransferase epsilon (AGPAT5, Q9NUQ2)

Metabolites
CDP-DG(i-13:0/i-12:0); CDP-DG(i-18:0/i-24:0); CL(i-13:0/i-12:0/i-18:0/i-24:0); Coenzyme A; Cytidine monophosphate; Cytidine triphosphate; Dihydroxyacetone phosphate; Glycerol 3-phosphate; Hydrogen Ion; Isododecanoyl-CoA; Isotridecanoyl-CoA; LPA(i-13:0/0:0); NAD; NADH; PA(i-13:0/i-12:0); PG(i-13:0/i-12:0); PGP(i-13:0/i-12:0); Phosphate; Pyrophosphate; Water

Description
Cardiolipin (CL) is an important component of the inner mitochondrial membrane where it constitutes about 20% of the total lipid composition. It is essential for the optimal function of numerous enzymes that are involved in mitochondrial energy metabolism. (Wikipedia) Cardiolipin biosynthesis occurs mainly in the mitochondria, but there also exists an alternative synthesis route for CDP-diacylglycerol that takes place in the endoplasmic reticulum. This second route may supplement this pathway. All membrane-localized enzymes are coloured dark green in the image. First, dihydroxyacetone phosphate (or glycerone phosphate) from glycolysis is used by the cytosolic enzyme glycerol-3-phosphate dehydrogenase [NAD(+)] to synthesize sn-glycerol 3-phosphate. Second, the mitochondrial outer membrane enzyme glycerol-3-phosphate acyltransferase esterifies an acyl-group to the sn-1 position of sn-glycerol 3-phosphate to form 1-acyl-sn-glycerol 3-phosphate (lysophosphatidic acid or LPA). Third, the enzyme 1-acyl-sn-glycerol-3-phosphate acyltransferase converts LPA into phosphatidic acid (PA or 1,2-diacyl-sn-glycerol 3-phosphate) by esterifying an acyl-group to the sn-2 position of the glycerol backbone. PA is then transferred to the inner mitochondrial membrane to continue cardiolipin synthesis. Fourth, magnesium-dependent phosphatidate cytidylyltransferase catalyzes the conversion of PA into CDP-diacylglycerol. Fifth, CDP-diacylglycerol--glycerol-3-phosphate 3-phosphatidyltransferase synthesizes phosphatidylglycerophosphate (PGP). Sixth, phosphatidylglycerophosphatase and protein-tyrosine phosphatase dephosphorylates PGP to form phosphatidylglycerol (PG). Last, cardiolipin synthase catalyzes the synthesis of cardiolipin by transferring a phosphatidyl group from a second CDP-diacylglycerol to PG. It requires a divalent metal cation cofactor. Newly synthesized cardiolipins undergo remodeling, a process carried out by the enzyme tafazzin. A mutated tafazzin gene disrupts this post-synthetic remodeling and causes Barth syndrome (BTHS), an X-linked human disease (PMID: 16973164). BTHS patients seem to lack acyl specificity and consequently, many potential cardiolipin species can exist (PMID: 16226238).

References
PMID 16678169, PMID 21173190, PMID 22409430, PMID 18238778, PMID 16460752, PMID 24549054, PMID 7772607, PMID 14702039, PMID 17974005